One subsystem of AGORA2 Staphylococcus epidermidis NIHLM053, a genome-scale metabolic model of Staphylococcus epidermidis NIHLM053, version 2.01: 12 reactions and 17 genes.

reaction | equation | compartment | EC | gene rule | PMID
Lysine biosynthesis AAA pathway 2/AcetylCoA to Lysine | N2-Acetyl-L-aminoadipyl-delta-phosphate + NADPH → N2-Acetyl-L-aminoadipate semialdehyde + NADP+ + phosphate | cytosol | - | WP_002457472.1 or HMPREF9988_RS11600 | -
N2-(D-1-carboxylethyl)-L-lysine:NADP+ oxidoreductase (L-lysine-forming) | H2O + Lysopine + NADP+ ⇌ H+ + L-lysine + NADPH + Pyruvate | cytosol | - | HMPREF9988_RS04315 or proC [WP_001831307.1] | -
lysine decarboxylase | H+ + L-lysine → 1,5-Diaminopentane + CO2 | cytosol | 4.1.1.18 | HMPREF9988_RS11835 | -
4-hydroxy-tetrahydrodipicolinate synthase | L-Aspartate 4-semialdehyde + Pyruvate ⇌ 4-hydroxy-tetrahydrodipicolinate + H2O + H+ | cytosol | - | 979206.3.2291.peg | -
4-hydroxy-tetrahydrodipicolinate reductase | 4-hydroxy-tetrahydrodipicolinate + H+ + NADH ⇌ H2O + NAD+ + 2,3,4,5-Tetrahydrodipicolinate | cytosol | - | 979206.3.2290.peg | -
L,L-diaminopimelate aminotransferase (irreversible) | L-glutamate + H2O + H+ + 2,3,4,5-Tetrahydrodipicolinate → LL-2,6-Diaminoheptanedioate + 2-Oxoglutarate | cytosol | - | 979206.3.2289.peg | -
diaminopimelate epimerase | LL-2,6-Diaminoheptanedioate ⇌ meso-2,6-Diaminoheptanedioate | cytosol | 5.1.1.7 | HMPREF9988_RS11575 | -
diaminopimelate decarboxylase | meso-2,6-Diaminoheptanedioate + H+ → CO2 + L-lysine | cytosol | 4.1.1.20 | 979206.3.1632_22.peg or 979206.3.1800_21.peg or 979206.3.1877_21.peg | -
Acetyl-L,L-diaminopimelate aminotransferase | 2-Oxoglutarate + N6-Acetyl-LL-2,6-diaminoheptanedioate ⇌ N Acetyl L 2 amino 6 oxopimelate + L-glutamate | cytosol | 2.6.1.- | 979206.3.2288.peg or 979206.3.426.peg | -
D-2,6-Diaminohexanoic acid 5,6-aminomutase | D-lysine ⇌ 2,5-Diaminohexanoate | cytosol | - | WP_002496999.1 | -
N-acetyl-L,L-diaminopimelate deacetylase irreversible | H2O + N6-Acetyl-LL-2,6-diaminoheptanedioate → LL-2,6-Diaminoheptanedioate + Acetate | cytosol | - | 979206.3.2287_18.peg | -
D-Lysine:2-oxocarboxylate aminotransferase | 2-Oxocarboxylate + D-lysine ⇌ 6-amino-2-oxohexanoic acid + D-Amino acid + H+ | cytosol | - | WP_002474955.1 | -

Genes: 979206.3.2289.peg, 979206.3.2290.peg, 979206.3.2291.peg, WP_002457472.1, HMPREF9988_RS11600, 979206.3.2288.peg, 979206.3.426.peg, HMPREF9988_RS04315, proC, WP_002496999.1, 979206.3.2287_18.peg, 979206.3.1632_22.peg, 979206.3.1800_21.peg, 979206.3.1877_21.peg, HMPREF9988_RS11575, WP_002474955.1, HMPREF9988_RS11835

Subsystem: Lysine metabolism